One subsystem of Anaeromyxobacter_dehalogenans_2CP-C_SEED_model (yw595/SEED), a genome-scale metabolic model of Anaeromyxobacter dehalogenans: 5 reactions and 6 genes.

- S-Adenosyl-L-methionine + 2-Octaprenyl-6-methoxy-1,4-benzoquinone → S-Adenosyl-homocysteine + H+ + 2-Octaprenyl-3-methyl-6-methoxy-1,4-benzoquinone in the cytosol. rxn03397 (EC 2.1.1.-), encoded by peg.372.
- S-Adenosyl-L-methionine + 2-Octaprenyl-6-hydroxyphenol ⇌ S-Adenosyl-homocysteine + H+ + 2-Octaprenyl-6-methoxyphenol in the cytosol. 2-octaprenyl-6-hydroxyphenol methylase (EC 2.1.1.64), encoded by peg.3893.
- 4-Hydroxybenzoate + Farnesylfarnesylgeraniol → PPi + 3-Octaprenyl-4-hydroxybenzoate in the cytosol. Hydroxybenzoate octaprenyltransferase (EC 2.5.1.-), encoded by peg.367.
- H+ + 3-Octaprenyl-4-hydroxybenzoate → CO2 + 2-Octaprenylphenol in the cytosol. Octaprenyl-hydroxybenzoate decarboxylase (EC 4.1.1.-), encoded by peg.371 and peg.373.
- NADPH + O2 + H+ + 2-Octaprenylphenol → H2O + NADP + 2-Octaprenyl-6-hydroxyphenol in the cytosol. rxn03394 (EC 1.14.13.-), encoded by peg.1694.

Genes: peg.371, peg.373, peg.3893, peg.1694, peg.372, peg.367

Subsystem: Ubiquinone Biosynthesis